Lysine biosynthesis in [Firmicutes] bacterium CAG:536 (metagenomic species pangenome msp_0938)
Subsystem of Gut microbiome atlas model msp_0938, a genome-scale metabolic model of [Firmicutes] bacterium CAG:536 (metagenomic species pangenome msp_0938). It holds 12 reactions.
The model file names no subsystems; reactions are grouped by the subsystem or pathway that their identifiers have in BiGG, VMH, KEGG or MetaCyc, so a group may be only a fragment of its pathway.

1. N6-Acetyl-LL-2,6-diaminoheptanedioate amidohydrolase (rxn01972), EC 3.5.1.47
   H2O + N-acetyl-LL-2,6-diaminopimelate → Acetate + LL-2,6-Diaminopimelate  (cytosol)

2. LL-2,6-Diaminoheptanedioate 2-epimerase (rxn01974), EC 5.1.1.7
   LL-2,6-Diaminopimelate ⇌ meso-2,6-Diaminopimelate  (cytosol)

3. meso-2,6-Diaminoheptanedioate carboxy-lyase (rxn00313), EC 4.1.1.20
   H+ + meso-2,6-Diaminopimelate → CO2 + L-Lysine  (cytosol)

4. UDP-N-acetylmuramoyl-L-alanyl-D-glutamate:meso-2,6- (rxn02011), EC 6.3.2.13
   ATP + meso-2,6-Diaminopimelate + UDP-N-acetylmuramoyl-L-alanyl-D-glutamate → ADP + Phosphate + H+ + UDP-N-acetylmuramoyl-L-alanyl-D-gamma-glutamyl-meso-2-6-diaminopimelate  (cytosol)

5. UDP-N-acetylmuramoyl-L-alanyl-D-glutamyl-meso-2,6- (rxn03164), EC 6.3.2.10, 6.3.2.15
   ATP + Ala-Ala + UDP-N-acetylmuramoyl-L-alanyl-D-gamma-glutamyl-meso-2-6-diaminopimelate → ADP + Phosphate + H+ + UDP-N-acetylmuramoyl-L-alanyl-D-glutamyl-6-carboxy-L-lysyl-D-alanyl- D-alanine  (cytosol)

6. LL-2,6-diaminoheptanedioate:2-oxoglutarate aminotransferase (rxn07441), EC 2.6.1.83
   2-Oxoglutarate + LL-2,6-Diaminopimelate → H2O + L-Glutamate + H+ + tetrahydrodipicolinate  (cytosol)

7. Acetyl-L,L-diaminopimelate aminotransferase (rxn03086), EC 2.6.1.-
   2-Oxoglutarate + N-acetyl-LL-2,6-diaminopimelate ⇌ L-Glutamate + L-2-Acetamido-6-oxopimelate  (cytosol)

8. N-Succinyl-L-2,6-diaminoheptanedioate:2-ocoglytarate (rxn03087), EC 2.6.1.17
   2-Oxoglutarate + N-Succinyl-L-2,6-diaminopimelate ⇌ L-Glutamate + N-Succinyl-L-2-amino-6-oxopimelate  (cytosol)

9. Succinyl-CoA:2,3,4,5-tetrahydropyridine-2,6-dicarboxylate (rxn03031), EC 2.3.1.117
   CoA + N-Succinyl-L-2-amino-6-oxopimelate → H2O + Succinyl-CoA + tetrahydrodipicolinate  (cytosol)

10. 2,3,4,5-Tetrahydrodipicolinate:NAD+ oxidoreductase (rxn02928), EC 1.3.1.26
   NAD + tetrahydrodipicolinate ⇌ NADH + H+ + Dihydrodipicolinate  (cytosol)

11. 2,3,4,5-Tetrahydrodipicolinate:NADP+ oxidoreductase (rxn02929), EC 1.3.1.26
   NADP + tetrahydrodipicolinate ⇌ NADPH + H+ + Dihydrodipicolinate  (cytosol)

12. Acetyl-CoA:L-2,3,4,5-tetrahydrodipicolinate N2-acetyltransferase (rxn03030), EC 2.3.1.89
   H2O + Acetyl-CoA + tetrahydrodipicolinate ⇌ CoA + L-2-Acetamido-6-oxopimelate  (cytosol)